AGORA2 Bacillus pumilus ATCC 7061: Nucleotide interconversion
Organism: Bacillus pumilus ATCC 7061
71 reactions and 47 genes.

1. 2,3-Cyclic UMP 3-nucleotidohydrolase, EC 3.1.4.16
   2,3-cyclic UMP(1-) + H2O => 3-UMP(2-) + H+  (cytosol)
   Genes: g.2139.peg.915

2. 2,3-Cyclic CMP 3-nucleotidohydrolase, EC 3.1.4.16
   2,3-Cyclic CMP + H2O => 3-cmp + H+  (cytosol)
   Genes: g.2139.peg.915

3. 2,3-Cyclic AMP 3-nucleotidohydrolase, EC 3.1.4.16
   2,3-Cyclic AMP + H2O => 3-AMP(2-) + H+  (cytosol)
   Genes: g.2139.peg.915

4. 2,3-Cyclic GMP 3-nucleotidohydrolase, EC 3.1.4.16
   2,3-Cyclic GMP + H2O => 3-GMP + H+  (cytosol)
   Genes: g.2139.peg.915

5. Adenylate Kinase, EC 2.7.4.3
   AMP + ATP <=> 2 ADP  (cytosol)
   Genes: 536229.4.3516_17.peg

6. Adentylate Kinase (GTP), EC 2.7.4.10, 2.7.4.4
   AMP + GTP <=> ADP + GDP  (cytosol)
   Genes: 536229.4.3516_17.peg

7. Adenylate Cyclase, EC 4.6.1.1
   ATP => 3,5-cyclic AMP(1-) + Diphosphate  (cytosol)
   Genes: g.2139.peg.3102 or g.2139.peg.3102

8. ADPribose Diphosphatase, EC 3.6.1.13
   ADPribose + H2O => AMP + 2 H+ + alpha-D-Ribose 5-phosphate  (cytosol)
   Genes: g.2139.peg.1094

9. Adenylyl-Selenate Kinase, EC 2.7.1.25
   Adenylylselenate + ATP => 3-Phosphoadenylylselenate + ADP + H+  (cytosol)
   Genes: 536229.4.peg.358

10. Adenosine Monophosphate Deaminase, EC 3.5.4.17, 3.5.4.6
   AMP + H2O + H+ => IMP + Ammonium  (cytosol)
   Genes: g.2139.peg.1183

11. Adenylosuccinate Synthase, EC 6.3.4.4
   L-aspartate + GTP + IMP => N6-(1,2-Dicarboxyethyl)-AMP + GDP + 2 H+ + phosphate  (cytosol)
   Genes: 536229.4.2520.peg

12. IMP Dehydrogenase, EC 1.1.1.205
   H2O + IMP + NAD+ => H+ + NADH + Xanthosine 5-phosphate  (cytosol)
   Genes: 536229.4.1816_19.peg or 536229.4.1821_19.peg

13. GMP Synthase, EC 6.3.5.2
   ATP + L-glutamine + H2O + Xanthosine 5-phosphate => AMP + L-glutamate + GMP + 2 H+ + Diphosphate  (cytosol)
   Genes: 536229.4.4003_17.peg

14. Guanylate Kinase (GMP:ATP), EC 2.7.4.8
   ATP + GMP <=> ADP + GDP  (cytosol)
   Genes: g.2139.peg.2763 or g.2139.peg.2763

15. guanylate kinase (GMPdATP), EC 2.7.4.8
   dATP + GMP <=> dADP + GDP  (cytosol)
   Genes: g.2139.peg.2763

16. adenylate kinase (dATP)
   AMP + dATP <=> ADP + dADP  (cytosol)
   Genes: 536229.4.3516_17.peg

17. Nucleoside-Diphosphate Kinase (ATP:dADP), EC 2.7.4.6
   ATP + dADP <=> ADP + dATP  (cytosol)
   Genes: g.2139.peg.1436

18. ATP:AMP Phosphotransferase Ec:2.7.4.11
   ATP + dAMP(2-) <=> ADP + dADP  (cytosol)
   Genes: g.2139.peg.2831

19. 5-Nucleotidase (GMP), EC 3.1.3.5
   GMP + H2O => Guanosine + phosphate  (cytosol)
   Genes: g.2139.peg.3362 or g.2139.peg.915

20. Guanosine ribohydrolase, EC 3.2.2.1
   Guanosine + H2O => Guanine + D-ribose  (cytosol)
   Genes: g.2139.peg.1702 or g.2139.peg.795

21. Guanosine Aminohydrolase, EC 3.5.4.15
   Guanosine + H2O + H+ <=> Ammonium + xanthosine  (cytosol)
   Genes: g.2139.peg.773

22. Purine-Nucleoside Phosphorylase (Xanthosine), EC 2.4.2.-, 2.4.2.1
   phosphate + xanthosine <=> alpha-D-Ribose 1-phosphate + Xanthine  (cytosol)
   Genes: g.2139.peg.2990 or g.2139.peg.1665 or g.2139.peg.2913

23. Purine-Nucleoside Phosphorylase (Adenosine), EC 2.4.2.1
   Adenosine + phosphate <=> Adenine + alpha-D-Ribose 1-phosphate  (cytosol)
   Genes: g.2139.peg.2913 or g.2139.peg.1665 or g.2139.peg.2990

24. adenine deaminase, EC 3.5.4.2
   Adenine + H2O + H+ => Hypoxanthine + Ammonium  (cytosol)
   Genes: g.2139.peg.600 or g.2139.peg.3023

25. Xanthosine hydrolase, EC 3.2.2.8
   H2O + xanthosine => D-ribose + Xanthine  (cytosol)
   Genes: g.2139.peg.795 or g.2139.peg.1702

26. 5-Nucleotidase (XMP), EC 3.1.3.5
   H2O + Xanthosine 5-phosphate => phosphate + xanthosine  (cytosol)
   Genes: g.2139.peg.3362 or g.2139.peg.915

27. 3, 5-Bisphosphate Nucleotidase, EC 3.1.3.7, 3.1.3.97
   H2O + adenosine 3,5-bismonophosphate(4-) => AMP + phosphate  (cytosol)

28. ATPcytidine 5-Phosphotransferase, EC 2.7.1.213, 2.7.1.48
   ATP + Cytidine => ADP + CMP + H+  (cytosol)
   Genes: g.2139.peg.2429

29. cytidine kinase (GTP), EC 2.7.1.213, 2.7.1.48
   Cytidine + GTP => CMP + GDP + H+  (cytosol)
   Genes: g.2139.peg.2429

30. Cytidylate Kinase (CMP), EC 2.7.4.14, 2.7.4.25
   ATP + CMP <=> ADP + CDP  (cytosol)
   Genes: g.2139.peg.1409

31. adenylate kinase (CTP)
   AMP + CTP <=> ADP + CDP  (cytosol)
   Genes: 536229.4.3516_17.peg

32. Nucleoside-Diphosphate Kinase (ATP:CDP), EC 2.7.4.6
   ATP + CDP <=> ADP + CTP  (cytosol)
   Genes: g.2139.peg.1436

33. Ribonucleoside-Diphosphate Reductase (CDP), EC 1.17.4.1
   CDP + Reduced thioredoxin => dCDP + H2O + Oxidized thioredoxin  (cytosol)
   Genes: (g.2139.peg.774 or g.2139.peg.923) and (g.2139.peg.518 or g.2139.peg.552) and (g.2139.peg.248 or g.2139.peg.54 or g.2139.peg.618)

34. adenylate kinase (dCTP)
   AMP + dCTP <=> ADP + dCDP  (cytosol)
   Genes: 536229.4.3516_17.peg

35. Cytidylate Kinase (dCMP), EC 2.7.4.13, 2.7.4.14, 2.7.4.25
   ATP + dCMP <=> ADP + dCDP  (cytosol)
   Genes: g.2139.peg.1409

36. Nucleoside-Diphosphate Kinase (ATP:dCDP), EC 2.7.4.6
   ATP + dCDP <=> ADP + dCTP  (cytosol)
   Genes: g.2139.peg.1436

37. Deoxyuridine Kinase (ATP:Deoxyuridine), EC 2.7.1.145, 2.7.1.21
   ATP + Deoxyuridine => ADP + dUMP + H+  (cytosol)
   Genes: g.2139.peg.1006

38. Thymidylate Synthase, EC 2.1.1.45
   dUMP + 5,10-Methylenetetrahydrofolate => 7,8-Dihydrofolate + dTMP  (cytosol)
   Genes: 536229.4.2858_20.peg

39. DTMP Kinase, EC 2.7.4.12, 2.7.4.13, 2.7.4.9
   ATP + dTMP => ADP + dTDP  (cytosol)
   Genes: g.2139.peg.3031 or g.2139.peg.2922

40. adenylate kinase (dTTP)
   AMP + dTTP <=> ADP + dTDP  (cytosol)
   Genes: 536229.4.3516_17.peg

41. Nucleoside-Diphosphate Kinase (ATP:dTDP), EC 2.7.4.6
   ATP + dTDP <=> ADP + dTTP  (cytosol)
   Genes: g.2139.peg.1436

42. ATP:dUMP Phosphotransferase, EC 3.2.1.18
   ATP + dUMP <=> ADP + dUDP  (cytosol)
   Genes: g.2139.peg.2763

43. adenylate kinase (dUTP)
   AMP + dUTP <=> ADP + dUDP  (cytosol)
   Genes: 536229.4.3516_17.peg

44. Nucleoside-Diphosphate Kinase (ATP:dUDP), EC 2.7.4.6
   ATP + dUDP <=> ADP + dUTP  (cytosol)
   Genes: g.2139.peg.1436

45. Deoxyuridine Phosphorylase, EC 2.4.2.1, 2.4.2.2, 2.4.2.3, 2.4.2.4
   Deoxyuridine + phosphate <=> 2-Deoxy-D-ribose 1-phosphate + uracil  (cytosol)
   Genes: (g.2139.peg.2990 or g.2139.peg.1665 or g.2139.peg.2913) or g.2139.peg.1209

46. Inosine hydrolase, EC 3.2.2.8
   H2O + Inosine => Hypoxanthine + D-ribose  (cytosol)
   Genes: g.2139.peg.795 or g.2139.peg.1702

47. Nucleoside-Diphosphate Kinase (ATP:GDP), EC 2.7.4.6
   ATP + GDP <=> ADP + GTP  (cytosol)
   Genes: g.2139.peg.1436

48. Nucleoside-Diphosphate Kinase (ATP:UDP), EC 2.7.4.6
   ATP + UDP <=> ADP + UTP  (cytosol)
   Genes: 536229.4.2765_16.peg

49. CTP Synthase (NH3), EC 6.3.4.2
   ATP + Ammonium + UTP => ADP + CTP + 2 H+ + phosphate  (cytosol)
   Genes: g.2139.peg.1041 or g.2139.peg.2553

50. UTPcytidine 5-phosphotransferase, EC 2.7.1.48
   Cytidine + UTP => CMP + H+ + UDP  (cytosol)
   Genes: g.2139.peg.2429

51. Uridine triphosphate:AMP phosphotransferase, EC 2.7.4.10
   AMP + UTP <=> ADP + UDP  (cytosol)
   Genes: 536229.4.3516_17.peg

52. 5-Nucleotidase (AMP), EC 3.1.3.5
   AMP + H2O => Adenosine + phosphate  (cytosol)
   Genes: g.2139.peg.3362 or g.2139.peg.915

53. Adenosine Kinase, EC 2.7.1.20, 2.7.1.74
   Adenosine + ATP => ADP + AMP + H+  (cytosol)
   Genes: g.2139.peg.2718

54. Ribonucleoside-Diphosphate Reductase (ADP), EC 1.17.4.1
   ADP + Reduced thioredoxin => dADP + H2O + Oxidized thioredoxin  (cytosol)
   Genes: (g.2139.peg.774 or g.2139.peg.923) and (g.2139.peg.248 or g.2139.peg.618 or g.2139.peg.54) and (g.2139.peg.552 or g.2139.peg.518)

55. Ribonucleoside-Diphosphate Reductase (GDP), EC 1.17.4.1
   GDP + Reduced thioredoxin => dGDP + H2O + Oxidized thioredoxin  (cytosol)
   Genes: (g.2139.peg.774 or g.2139.peg.923) and (g.2139.peg.248 or g.2139.peg.54 or g.2139.peg.618) and (g.2139.peg.518 or g.2139.peg.552)

56. adenylate kinase (dGTP)
   AMP + dGTP <=> ADP + dGDP  (cytosol)
   Genes: 536229.4.3516_17.peg

57. Deoxyguanylate Kinase (dGMP:ATP), EC 2.7.4.12, 2.7.4.13, 2.7.4.8
   ATP + dGMP <=> ADP + dGDP  (cytosol)
   Genes: g.2139.peg.2763 or g.2139.peg.2763

58. Nucleoside-Diphosphate Kinase (ATP:dGDP), EC 2.7.4.6
   ATP + dGDP <=> ADP + dGTP  (cytosol)
   Genes: g.2139.peg.1436

59. Nucleoside triphosphate tripolyhydrolase, EC 3.1.5.1
   dGTP + H2O => Deoxyguanosine + triphosphate(5-)  (cytosol)
   Genes: g.2139.peg.1332

60. ATP:Deoxyguanosine 5-Phosphotransferase, EC 2.7.1.113
   ATP + Deoxyguanosine => ADP + dGMP + H+  (cytosol)
   Genes: (g.2139.peg.3988 and g.2139.peg.3093) or g.2139.peg.3093

61. 5-Nucleotidase (dGMP), EC 3.1.3.5, 3.1.3.89
   dGMP + H2O => Deoxyguanosine + phosphate  (cytosol)
   Genes: g.2139.peg.3362 or g.2139.peg.915

62. adenylate kinase (Inorganic triphosphate), EC 2.7.4.3
   AMP + triphosphate(5-) <=> ADP + Diphosphate  (cytosol)
   Genes: g.2139.peg.2831

63. Ribonucleoside-Diphosphate Reductase (UDP), EC 1.17.4.1
   Reduced thioredoxin + UDP => dUDP + H2O + Oxidized thioredoxin  (cytosol)
   Genes: (g.2139.peg.618 or g.2139.peg.54 or g.2139.peg.248) and (g.2139.peg.552 or g.2139.peg.518) and (g.2139.peg.923 or g.2139.peg.774)

64. Sulfate Adenylyltransferase, EC 2.7.7.4
   ATP + H+ + sulfate => 5-adenylyl sulfate(2-) + Diphosphate  (cytosol)
   Genes: 536229.4.731_11.peg or 536229.4.733_4.peg

65. Adenylyl-Sulfate Kinase, EC 2.7.1.25
   5-adenylyl sulfate(2-) + ATP => ADP + H+ + Phosphoadenosine phosphosulfate  (cytosol)
   Genes: 536229.4.358.peg

66. Thymidine Kinase (ATP:Thymidine), EC 2.7.1.145, 2.7.1.21
   ATP + Thymidine => ADP + dTMP + H+  (cytosol)
   Genes: g.2139.peg.1006

67. UMP Kinase, EC 2.7.4.14, 2.7.4.22, 2.7.4.4
   ATP + UMP <=> ADP + UDP  (cytosol)
   Genes: 536229.4.peg.266

68. ITPcytidine 5-phosphotransferase, EC 2.7.4.14
   Cytidine + ITP(3-) => CMP + H+ + IDP(3-)  (cytosol)
   Genes: g.2139.peg.1409

69. Nucleoside-Diphosphate Kinase (ATP:IDP), EC 2.7.4.6
   ATP + IDP(3-) <=> ADP + ITP(3-)  (cytosol)
   Genes: g.2139.peg.1436

70. Deoxyadenosine Kinase, EC 2.7.1.145, 2.7.1.74, 2.7.1.76
   ATP + 2-deoxyadenosine => ADP + dAMP(2-) + H+  (cytosol)
   Genes: g.2139.peg.3988 and g.2139.peg.3093

71. 5-Nucleotidase (dAMP), EC 3.1.3.5, 3.1.3.89
   dAMP(2-) + H2O => 2-deoxyadenosine + phosphate  (cytosol)
   Genes: g.2139.peg.915 or g.2139.peg.3362